Cardiolipin Biosynthesis CL(20:3(11Z,14Z,17Z)/20:5(5Z,8Z,11Z,14Z,17Z)/22:5(7Z,10Z,13Z,16Z,19Z)/18:0) (SMP0251862)

Organism: Homo sapiens
Category: Metabolite Pathway / Metabolic

Reactions among these elements
1. Dihydroxyacetone phosphate + NADH => Glycerol 3-phosphate + NAD; enzyme: Glycerol-3-phosphate dehydrogenase [NAD(+)], cytoplasmic (GPD1)

Proteins
Glycerol-3-phosphate dehydrogenase [NAD(+)], cytoplasmic (GPD1, P21695); 1-Acyl-sn-glycerol-3-phosphate acyltransferase epsilon (AGPAT5, Q9NUQ2); Phosphatidate cytidylyltransferase 2 (CDS2, O95674); CDP-diacylglycerol--glycerol-3-phosphate 3-phosphatidyltransferase, mitochondrial (PGS1, Q32NB8); Phosphatidylglycerophosphatase and protein-tyrosine phosphatase 1 (PTPMT1, Q8WUK0); Cardiolipin synthase (CRLS1, Q9UJA2); Glycerol-3-phosphate acyltransferase

Genes in the diagram
GPAM

Metabolites
CDP-DG(22:5(7Z,10Z,13Z,16Z,19Z)/18:0); Coenzyme A; Cytidine monophosphate; Cytidine triphosphate; Dihydroxyacetone phosphate; Eicosapentaenoyl-CoA; Eicosatrienoyl-CoA; Glycerol 3-phosphate; Hydrogen Ion; NAD; NADH; PG(16:0/16:0); Phosphate; Pyrophosphate; Water

Summary
Cardiolipin (CL) is an important component of the inner mitochondrial membrane where it constitutes about 20% of the total lipid composition. It is essential for the optimal function of numerous enzymes that are involved in mitochondrial energy metabolism (Wikipedia). Cardiolipin biosynthesis occurs mainly in the mitochondria, but there also exists an alternative synthesis route for CDP-diacylglycerol that takes place in the endoplasmic reticulum. This second route may supplement this pathway. All membrane-localized enzymes are coloured dark green in the image. First, dihydroxyacetone phosphate (or glycerone phosphate) from glycolysis is used by the cytosolic enzyme glycerol-3-phosphate dehydrogenase [NAD(+)] to synthesize sn-glycerol 3-phosphate. Second, the mitochondrial outer membrane enzyme glycerol-3-phosphate acyltransferase esterifies an acyl-group to the sn-1 position of sn-glycerol 3-phosphate to form 1-acyl-sn-glycerol 3-phosphate (lysophosphatidic acid or LPA). Third, the enzyme 1-acyl-sn-glycerol-3-phosphate acyltransferase converts LPA into phosphatidic acid (PA or 1,2-diacyl-sn-glycerol 3-phosphate) by esterifying an acyl-group to the sn-2 position of the glycerol backbone. PA is then transferred to the inner mitochondrial membrane to continue cardiolipin synthesis. Fourth, magnesium-dependent phosphatidate cytidylyltransferase catalyzes the conversion of PA into CDP-diacylglycerol. Fifth, CDP-diacylglycerol--glycerol-3-phosphate 3-phosphatidyltransferase synthesizes phosphatidylglycerophosphate (PGP). Sixth, phosphatidylglycerophosphatase and protein-tyrosine phosphatase dephosphorylates PGP to form phosphatidylglycerol (PG). Last, cardiolipin synthase catalyzes the synthesis of cardiolipin by transferring a phosphatidyl group from a second CDP-diacylglycerol to PG. It requires a divalent metal cation cofactor.

References
PMID 16678169, PMID 21173190, PMID 22409430, PMID 18238778, PMID 24549054, PMID 7772607, PMID 14702039, PMID 17974005